Streptomycin biosynthesis - Xanthomonas citri pv. citri MN10
KEGG pathway xcw00521
Organism: Xanthomonas citri pv. citri MN10 (Prokaryotes > Bacteria > other Gammaproteobacteria > Xanthomonas)
Genes are placed on KEGG's reference pathway by orthology. The organism may not use every step.
Class: Metabolism > Biosynthesis of other secondary metabolites

dTDP-L-Rha biosynthesis, Glc-1P => dTDP-L-Rha (module M00793, complete in this genome):
1. D-Glucose 1-phosphate => dTDP-glucose. dTTP + D-Glucose 1-phosphate <=> Diphosphate + dTDP-glucose (R02328, EC 2.7.7.24). Catalysed by glucose-1-phosphate thymidylyltransferase: J162_03746.
2. dTDP-glucose => dTDP-4-oxo-6-deoxy-D-glucose. dTDP-glucose <=> dTDP-4-oxo-6-deoxy-D-glucose + H2O (R06513, EC 4.2.1.46). Catalysed by dTDP-glucose 4,6-dehydratase: J162_03747.
3. dTDP-4-oxo-6-deoxy-D-glucose <=> dTDP-4-dehydro-beta-L-rhamnose (R06514, EC 5.1.3.13). Catalysed by dTDP-4-dehydrorhamnose 3,5-epimerase: J162_03745.
4. dTDP-4-dehydro-beta-L-rhamnose => dTDP-L-rhamnose. dTDP-L-rhamnose + NADP+ <=> dTDP-4-dehydro-beta-L-rhamnose + NADPH + H+ (R02777, EC 1.1.1.133). Catalysed by dTDP-4-dehydrorhamnose reductase: J162_03744.

Further reactions:
- D-Glucose 1-phosphate <=> D-Glucose 6-phosphate (R08639, EC 5.4.2.2). Catalysed by phosphomannomutase / phosphoglucomutase: J162_04068, J162_03741.
- 1D-myo-Inositol 3-phosphate => myo-Inositol. 1D-myo-Inositol 3-phosphate + H2O <=> myo-Inositol + Orthophosphate (R01187, EC 3.1.3.25). Catalysed by myo-inositol-1(or 4)-monophosphatase: J162_02546.
- D-Glucose => D-Glucose 6-phosphate. ATP + D-Glucose <=> ADP + D-Glucose 6-phosphate (R00299, EC 2.7.1.2). Catalysed by glucokinase: J162_03235, J162_02219, J162_03281.

Modules complete in this genome:
- dTDP-L-Rha biosynthesis, Glc-1P => dTDP-L-Rha (M00793)
